AGORA2 Staphylococcus epidermidis NIH04008: Tetrahydrobiopterin metabolism
Organism: Staphylococcus epidermidis NIH04008
3 reactions and 2 genes.

1. 6, 7-Dihydropteridine Reductase, EC 1.5.1.34
   6,7-dihydrobiopterin + proton + Nicotinamide adenine dinucleotide - reduced -> Nicotinamide adenine dinucleotide + 5,6,7,8-tetrahydrobiopterin  (cytosol)
   Genes: HMPREF9972_RS05605
   MetaNetX MNXR97436

2. GTP Cyclohydrolase I, EC 3.5.4.16
   GTP + Water -> 7,8-dihydroneopterin 3-triphosphate(4-) + Formate + proton  (cytosol)
   Genes: 979222.3.1241_2.peg
   Rhea 17476; KEGG R00424; MetaNetX MNXR100453

3. NADPH:6, 7-Dihydropteridine Oxidoreductase Ec:1.5.1.34
   6,7-dihydrobiopterin + proton + Nicotinamide adenine dinucleotide phosphate - reduced -> Nicotinamide adenine dinucleotide phosphate + 5,6,7,8-tetrahydrobiopterin  (cytosol)
   Genes: HMPREF9972_RS05605
   MetaNetX MNXR105334

Genes: HMPREF9972_RS05605, 979222.3.1241_2.peg